Pathway: Pantothenate and CoA biosynthesis - Polaribacter sp. ALD11
KEGG pathway poa00770
Organism: Polaribacter sp. ALD11 (Prokaryotes > Bacteria > Bacteroidota > Polaribacter)
The steps and any description are KEGG's general ones. This genome's genes are matched to them by orthology.
Only part of this genome's gene assignments is listed here.
Class: Metabolism > Metabolism of cofactors and vitamins

Coenzyme A biosynthesis, pantothenate => CoA (module M00120, complete in this genome)
1) Pantothenate => D-4'-Phosphopantothenate. ATP + Pantothenate <=> ADP + D-4'-Phosphopantothenate (R03018, EC 2.7.1.33). Catalysed by type III pantothenate kinase: CW731_13620.
2) D-4'-Phosphopantothenate => (R)-4'-Phosphopantothenoyl-L-cysteine. CTP + D-4'-Phosphopantothenate + L-Cysteine <=> CMP + Diphosphate + (R)-4'-Phosphopantothenoyl-L-cysteine (R04231, EC 6.3.2.5). Catalysed by phosphopantothenoylcysteine decarboxylase / phosphopantothenate---cysteine ligase: coaBC (CW731_04970).
3) (R)-4'-Phosphopantothenoyl-L-cysteine => Pantetheine 4'-phosphate. (R)-4'-Phosphopantothenoyl-L-cysteine <=> Pantetheine 4'-phosphate + CO2 (R03269, EC 4.1.1.36). Catalysed by phosphopantothenoylcysteine decarboxylase / phosphopantothenate---cysteine ligase: coaBC.
4) Pantetheine 4'-phosphate <=> Dephospho-CoA. ATP + Pantetheine 4'-phosphate <=> Diphosphate + Dephospho-CoA (R03035, EC 2.7.7.3). Catalysed by pantetheine-phosphate adenylyltransferase: CW731_07015.
5) Dephospho-CoA => CoA. ATP + Dephospho-CoA <=> ADP + CoA (R00130, EC 2.7.1.24). Catalysed by dephospho-CoA kinase: CW731_01120.

Pantothenate biosynthesis, valine/L-aspartate => pantothenate (module M00119, partly present)
1) L-Valine <=> 3-Methyl-2-oxobutanoic acid. L-Valine + 2-Oxoglutarate <=> 3-Methyl-2-oxobutanoic acid + L-Glutamate (R01214, EC 2.6.1.42). Catalysed by branched-chain amino acid aminotransferase: CW731_05330, CW731_13745.
2) 3-Methyl-2-oxobutanoic acid => 2-Dehydropantoate. 5,10-Methylenetetrahydrofolate + 3-Methyl-2-oxobutanoic acid + H2O <=> Tetrahydrofolate + 2-Dehydropantoate (R01226, EC 2.1.2.11). Catalysed by 3-methyl-2-oxobutanoate hydroxymethyltransferase: panB (CW731_10780).
3) 2-Dehydropantoate <=> (R)-Pantoate. Reaction R02472.
4) New starting compound: L-Aspartate => beta-Alanine. L-Aspartate <=> beta-Alanine + CO2 (R00489, EC 4.1.1.11). Catalysed by aspartate 1-decarboxylase: CW731_11410.
5) (R)-Pantoate + beta-Alanine => Pantothenate. ATP + (R)-Pantoate + beta-Alanine <=> AMP + Diphosphate + Pantothenate (R02473, EC 6.3.2.1). Catalysed by pantoate--beta-alanine ligase: CW731_11415.

Further reactions
- 3-Aminopropanal => beta-Alanine. 3-Aminopropanal + NAD+ + H2O <=> beta-Alanine + NADH + H+ (R00904, EC 1.2.1.3). Catalysed by aldehyde dehydrogenase (NAD+): CW731_12345.
- Acyl-carrier protein => Pantetheine 4'-phosphate + Apo-[acyl-carrier protein]. Acyl-carrier protein + H2O <=> Pantetheine 4'-phosphate + Apo-[acyl-carrier protein] (R01623, EC 3.1.4.14). Catalysed by acyl carrier protein phosphodiesterase: CW731_06145.
- Pyruvate => (S)-2-Acetolactate. (S)-2-Acetolactate + CO2 <=> 2 Pyruvate (R00226, EC 2.2.1.6). Catalysed by acetolactate synthase I/II/III large subunit: ilvB (CW731_09005); acetolactate synthase I/III small subunit: ilvN (CW731_09000).
- (S)-2-Acetolactate => (R)-2,3-Dihydroxy-3-methylbutanoate. (R)-2,3-Dihydroxy-3-methylbutanoate + NADP+ <=> (S)-2-Acetolactate + NADPH + H+ (R04439, EC 1.1.1.86). Catalysed by ketol-acid reductoisomerase: CW731_08995.
- (R)-2,3-Dihydroxy-3-methylbutanoate => 3-Methyl-2-oxobutanoic acid. (R)-2,3-Dihydroxy-3-methylbutanoate <=> 3-Methyl-2-oxobutanoic acid + H2O (R04441, EC 4.2.1.9). Catalysed by dihydroxy-acid dehydratase: ilvD (CW731_09010).
- Pantetheine => Pantetheine 4'-phosphate. ATP + Pantetheine <=> ADP + Pantetheine 4'-phosphate (R02971, EC 2.7.1.33). Catalysed by type III pantothenate kinase: CW731_13620.
- N-((R)-Pantothenoyl)-L-cysteine => (R)-4'-Phosphopantothenoyl-L-cysteine. ATP + N-((R)-Pantothenoyl)-L-cysteine <=> ADP + (R)-4'-Phosphopantothenoyl-L-cysteine (R04391, EC 2.7.1.33). Catalysed by type III pantothenate kinase: CW731_13620.

Modules complete in this genome
- Valine/isoleucine biosynthesis, pyruvate => valine / 2-oxobutanoate => isoleucine (M00019)
- Coenzyme A biosynthesis, pantothenate => CoA (M00120)
